A KEGG organism pathway
Organism: Halobacterium salinarum R1 (Prokaryotes > Archaea > Methanobacteriota > Halobacterium)
The steps and any description are KEGG's general ones. This genome's genes are matched to them by orthology.

[Genes]
  uvrA (OE_4699F): UvrABC system protein [K03701]
  uvrB (OE_4353R): UvrABC system protein [K03702]
  uvrC (OE_4344F): UvrABC system protein [K03703]

This pathway is Nucleotide excision repair - Halobacterium salinarum R1.
KEGG pathway hsl03420
Class: Genetic Information Processing > Replication and repair

Nucleotide excision repair (NER) is a mechanism to recognize and repair bulky DNA damage caused by compounds, environmental carcinogens, and exposure to UV-light. In humans hereditary defects in the NER pathway are linked to at least three diseases: xeroderma pigmentosum (XP), Cockayne syndrome (CS), and trichothiodystrophy (TTD). The repair of damaged DNA involves at least 30 polypeptides within two different sub-pathways of NER known as transcription-coupled repair (TCR-NER) and global genome repair (GGR-NER). TCR refers to the expedited repair of lesions located in the actively transcribed strand of genes by RNA polymerase II (RNAP II). In GGR-NER the first step of damage recognition involves XPC-hHR23B complex together with XPE complex (in prokaryotes, uvrAB complex). The following steps of GGR-NER and TCR-NER are similar.

[Related pathways]
  RNA polymerase
